Purine metabolism in an organism or community that the file does not name
Subsystem of Actinobacillus_5 (cgj-tang/MAMBO_MCMC_run), a genome-scale metabolic model of an organism or community that the file does not name. It holds 56 reactions and 45 genes.
The model file names no subsystems; reactions are grouped by the subsystem or pathway that their identifiers have in BiGG, VMH, KEGG or MetaCyc, so a group may be only a fragment of its pathway.

1. Ribonucleotide reductase: ATP (rxn05232_c0), EC 1.17.4.2
   ATP + trdrd -> H2O + dATP + trdox  (cytosol_0)
   Genes: kb|g.2152.peg.905

2. ATP:nucleoside-diphosphate phosphatransferase (rxn00839_c0), EC 2.7.4.6
   ATP + dADP <-> ADP + dATP  (cytosol_0)
   Genes: kb|g.2152.peg.1582

3. ATP:sulfate adenylyltransferase (rxn00379_c0), EC 2.7.7.4
   ATP + Sulfate + H+ <-> PPi + APS  (cytosol_0)
   Genes: (kb|g.2152.peg.1336) or (kb|g.2152.peg.1438)

4. ATP:GTP 3'-pyrophosphotransferase (rxn00303_c0), EC 2.7.6.5
   ATP + GTP <-> AMP + Guanosine 5'-triphosphate,3'-diphosphate  (cytosol_0)
   Genes: ((kb|g.2152.peg.1695) or (kb|g.2152.peg.1514)) or (kb|g.2152.peg.1970)

5. Guanosine-3',5'-bis(diphosphate) 3'-pyrophosphohydrolase (rxn00242_c0), EC 3.1.7.2
   H2O + Guanosine 3',5'-bis(diphosphate) -> PPi + GDP  (cytosol_0)
   Genes: (kb|g.2152.peg.1695) or (kb|g.2152.peg.1514)

6. Ribonucleotide reductase: ADP (rxn05231_c0), EC 1.17.4.1
   ADP + trdrd -> H2O + dADP + trdox  (cytosol_0)
   Genes: ((kb|g.2152.peg.517) or (kb|g.2152.peg.237)) or ((kb|g.2152.peg.60) or (kb|g.2152.peg.397))

7. ATP:AMP phosphotransferase (rxn01127_c0), EC 2.7.4.11, 2.7.4.3
   ATP + dAMP <-> ADP + dADP  (cytosol_0)
   Genes: kb|g.2152.peg.866

8. 2'-Deoxyadenosine 5'-monophosphate phosphohydrolase (rxn01507_c0), EC 3.1.3.5
   H2O + dAMP -> Phosphate + H+ + Deoxyadenosine  (cytosol_0)
   Genes: (kb|g.2152.peg.38) or (kb|g.2152.peg.2000)

9. Deoxyadenosine:orthophosphate ribosyltransferase (rxn01859_c0), EC 2.4.2.1
   Phosphate + H+ + Deoxyadenosine <-> Adenine + deoxyribose-1-phosphate  (cytosol_0)
   Genes: kb|g.2152.peg.890

10. Adenosine:orthophosphate ribosyltransferase (rxn01138_c0), EC 2.4.2.1
   Phosphate + H+ + Adenosine <-> Adenine + Ribose 1-phosphate  (cytosol_0)
   Genes: kb|g.2152.peg.890

11. AMP:pyrophosphate phosphoribosyltransferase (rxn00139_c0), EC 2.4.2.7, 2.4.2.8
   PRPP + Adenine -> PPi + AMP  (cytosol_0)
   Genes: kb|g.2152.peg.1936

12. Xanthosine:orthophosphate ribosyltransferase (rxn01649_c0), EC 2.4.2.-, 2.4.2.1
   Phosphate + H+ + Xanthosine <-> XAN + Ribose 1-phosphate  (cytosol_0)
   Genes: kb|g.2152.peg.890

13. XMP:pyrophosphate phosphoribosyltransferase (rxn01544_c0), EC 2.4.2.22, 2.4.2.8
   PRPP + XAN -> PPi + XMP  (cytosol_0)
   Genes: (kb|g.2152.peg.1135) or (kb|g.2152.peg.1848)

14. Xanthosine-5'-phosphate:L-glutamine amido-ligase (AMP-forming) (rxn00917_c0), EC 6.3.5.2
   H2O + ATP + L-Glutamine + XMP -> PPi + AMP + L-Glutamate + H+ + GMP  (cytosol_0)
   Genes: kb|g.2152.peg.1428

15. ATP:(d)GMP phosphotransferase (rxn00239_c0), EC 2.7.4.8
   ATP + GMP <-> ADP + GDP  (cytosol_0)
   Genes: kb|g.2152.peg.1287

16. Guanosine 5'-monophosphate phosphohydrolase (rxn00913_c0), EC 3.1.3.5
   H2O + GMP -> Phosphate + H+ + Guanosine  (cytosol_0)
   Genes: (kb|g.2152.peg.38) or (kb|g.2152.peg.2000)

17. guanosine:orthophosphate ribosyltransferase (rxn01548_c0), EC 2.4.2.1, 2.4.2.15
   Phosphate + H+ + Guanosine <-> Guanine + Ribose 1-phosphate  (cytosol_0)
   Genes: kb|g.2152.peg.890

18. Deoxyguanosine:orthophosphate ribosyltransferase (rxn01446_c0), EC 2.4.2.1, 2.4.2.4
   Phosphate + H+ + Deoxyguanosine <-> Guanine + deoxyribose-1-phosphate  (cytosol_0)
   Genes: kb|g.2152.peg.890

19. GMP:pyrophosphate phosphoribosyltransferase (rxn00915_c0), EC 2.4.2.22, 2.4.2.7, 2.4.2.8
   PRPP + Guanine -> PPi + GMP  (cytosol_0)
   Genes: (kb|g.2152.peg.1135) or (kb|g.2152.peg.1848)

20. Deoxyinosine:orthophosphate ribosyltransferase (rxn01985_c0), EC 2.4.2.1, 2.4.2.4
   Phosphate + H+ + Deoxyinosine <-> HYXN + deoxyribose-1-phosphate  (cytosol_0)
   Genes: kb|g.2152.peg.890

21. IMP:pyrophosphate phosphoribosyltransferase (rxn00836_c0), EC 2.4.2.8
   PRPP + HYXN -> PPi + IMP  (cytosol_0)
   Genes: kb|g.2152.peg.1135

22. IMP 1,2-hydrolase (decyclizing) (rxn00832_c0), EC 2.1.2.3, 3.5.4.10
   H2O + IMP <-> FAICAR  (cytosol_0)
   Genes: (kb|g.2152.peg.687) and (kb|g.2152.peg.687)

23. 10-Formyltetrahydrofolate:5'-phosphoribosyl-5-amino-4- (rxn03137_c0), EC 2.1.2.3
   10-Formyltetrahydrofolate + AICAR <-> Tetrahydrofolate + FAICAR  (cytosol_0)
   Genes: (kb|g.2152.peg.687) and (kb|g.2152.peg.687)

24. IMP:NAD+ oxidoreductase (rxn00834_c0), EC 1.1.1.205
   H2O + NAD + IMP <-> NADH + H+ + XMP  (cytosol_0)
   Genes: kb|g.2152.peg.1050

25. Xanthosine 5'-phosphate phosphohydrolase (rxn01961_c0), EC 3.1.3.5
   H2O + XMP -> Phosphate + H+ + Xanthosine  (cytosol_0)
   Genes: (kb|g.2152.peg.38) or (kb|g.2152.peg.2000)

26. IMP:L-aspartate ligase (GDP-forming) (rxn00838_c0), EC 6.3.4.4
   GTP + L-Aspartate + IMP -> Phosphate + GDP + 2 H+ + Adenylosuccinate  (cytosol_0)
   Genes: kb|g.2152.peg.896

27. N6-(1,2-Dicarboxyethyl)AMP AMP-lyase (rxn00800_c0), EC 4.3.2.2
   Adenylosuccinate <-> AMP + Fumarate  (cytosol_0)
   Genes: kb|g.2152.peg.2076

28. 1-(5'-Phosphoribosyl)-5-amino-4-(N-succinocarboxamide)-imidazole (rxn03136_c0), EC 4.3.2.2
   SAICAR <-> Fumarate + AICAR  (cytosol_0)
   Genes: kb|g.2152.peg.2076

29. Inosine 5'-monophosphate phosphohydrolase (rxn00831_c0), EC 3.1.3.5, 3.1.3.99
   H2O + IMP -> Phosphate + H+ + Inosine  (cytosol_0)
   Genes: (kb|g.2152.peg.38) or (kb|g.2152.peg.2000)

30. inosine:orthophosphate ribosyltransferase (rxn01358_c0), EC 2.4.2.1, 2.4.2.15
   Phosphate + H+ + Inosine <-> HYXN + Ribose 1-phosphate  (cytosol_0)
   Genes: kb|g.2152.peg.890

31. 2',3'-Cyclic AMP 3'-nucleotidohydrolase (rxn02521_c0), EC 3.1.4.16
   H2O + 2',3'-Cyclic AMP -> 3'-AMP  (cytosol_0)
   Genes: (kb|g.2152.peg.38) or (kb|g.2152.peg.1906)

32. 1-(5-Phosphoribosyl)-5-amino-4-carboxyimidazole:L-aspartate ligase (rxn03147_c0), EC 6.3.2.6
   ATP + L-Aspartate + 5'-Phosphoribosyl-4-carboxy-5-aminoimidazole -> ADP + Phosphate + 2 H+ + SAICAR  (cytosol_0)
   Genes: kb|g.2152.peg.1283

33. P1,P4-Bis(5'-nucleosyl)-tetraphosphate nucleotidebisphosphohydrolase (rxn00095_c0), EC 3.6.1.41
   H2O + AppppA -> 2 ADP  (cytosol_0)
   Genes: kb|g.2152.peg.2009

34. 5'-Phosphoribosylformylglycinamide:L-glutamine amido-ligase (rxn03084_c0), EC 6.3.5.3
   H2O + ATP + L-Glutamine + N-Formyl-GAR -> ADP + Phosphate + L-Glutamate + H+ + 5'-Phosphoribosylformylglycinamidine  (cytosol_0)
   Genes: unknown gene and (kb|g.2152.peg.101) and (kb|g.2152.peg.101)

35. 2-(Formamido)-N1-(5-phosphoribosyl)acetamidine cyclo-ligase (rxn02937_c0), EC 6.3.3.1
   ATP + 5'-Phosphoribosylformylglycinamidine <-> ADP + Phosphate + H+ + AIR  (cytosol_0)
   Genes: kb|g.2152.peg.215

36. ADPribose ribophosphohydrolase (rxn00775_c0), EC 3.6.1.-, 3.6.1.13, 3.6.1.21
   H2O + ADPribose -> AMP + ribose-5-phosphate  (cytosol_0)
   Genes: kb|g.2152.peg.1429

37. ATP:nucleoside-diphosphate phosphatransferase (rxn00515_c0), EC 2.7.4.6
   ATP + IDP <-> ADP + ITP  (cytosol_0)
   Genes: kb|g.2152.peg.1582

38. 2',3'-Cyclic GMP 3'-nucleotidohydrolase (rxn03483_c0), EC 3.1.4.16
   H2O + 2',3'-Cyclic GMP -> Gp  (cytosol_0)
   Genes: (kb|g.2152.peg.38) or (kb|g.2152.peg.1906)

39. Ribonucleotide reductase: GTP (rxn05234_c0), EC 1.17.4.2
   GTP + trdrd -> H2O + dGTP + trdox  (cytosol_0)
   Genes: kb|g.2152.peg.905

40. dGTP triphosphohydrolase (rxn01352_c0), EC 3.1.5.1
   H2O + dGTP <-> H+ + Deoxyguanosine + Triphosphate  (cytosol_0)
   Genes: kb|g.2152.peg.1747

41. ATP:nucleoside-diphosphate phosphatransferase (rxn01353_c0), EC 2.7.4.6
   ATP + dGDP <-> ADP + dGTP  (cytosol_0)
   Genes: kb|g.2152.peg.1582

42. 5-Phosphoribosylamine:pyrophosphate phosphoribosyltransferase (rxn00790_c0), EC 2.4.2.14
   H2O + L-Glutamine + PRPP -> PPi + L-Glutamate + 5-Phosphoribosylamine  (cytosol_0)
   Genes: kb|g.2152.peg.1452

43. 5-Phospho-D-ribosylamine:glycine ligase (ADP-forming) (rxn02895_c0), EC 6.3.4.13
   ATP + Glycine + 5-Phosphoribosylamine -> ADP + Phosphate + H+ + GAR  (cytosol_0)
   Genes: kb|g.2152.peg.123

44. ATP:AMP phosphotransferase (rxn00097_c0), EC 2.7.4.3
   ATP + AMP <-> 2 ADP  (cytosol_0)
   Genes: kb|g.2152.peg.866

45. 1-(5-Phospho-D-ribosyl)-5-amino-4-imidazolecarboxylate carboxy-lyase (rxn02938_c0), EC 4.1.1.21
   H+ + 5'-Phosphoribosyl-4-carboxy-5-aminoimidazole -> CO2 + AIR  (cytosol_0)
   Genes: (kb|g.2152.peg.1274) or (kb|g.2152.peg.1423)

46. Ribonucleotide reductase: GDP (rxn05233_c0), EC 1.17.4.1
   GDP + trdrd -> H2O + dGDP + trdox  (cytosol_0)
   Genes: ((kb|g.2152.peg.517) or (kb|g.2152.peg.237)) or ((kb|g.2152.peg.60) or (kb|g.2152.peg.397))

47. ATP:(d)GMP phosphotransferase (rxn01509_c0), EC 2.7.4.12, 2.7.4.8
   ATP + dGMP <-> ADP + dGDP  (cytosol_0)
   Genes: kb|g.2152.peg.1287

48. ATP pyrophosphate-lyase (cyclizing) (rxn00065_c0), EC 4.6.1.1
   ATP -> PPi + cAMP  (cytosol_0)
   Genes: (kb|g.2152.peg.592) or (kb|g.2152.peg.2024)

49. 2'-Deoxyguanosine 5'-monophosphate phosphohydrolase (rxn01445_c0), EC 3.1.3.5
   H2O + dGMP -> Phosphate + H+ + Deoxyguanosine  (cytosol_0)
   Genes: (kb|g.2152.peg.38) or (kb|g.2152.peg.2000)

50. Adenosine 5'-monophosphate phosphohydrolase (rxn00132_c0), EC 3.1.3.5
   H2O + AMP -> Phosphate + H+ + Adenosine  (cytosol_0)
   Genes: (kb|g.2152.peg.38) or (kb|g.2152.peg.2000)

51. ATP:nucleoside-diphosphate phosphatransferase (rxn00237_c0), EC 2.7.4.6
   ATP + GDP <-> ADP + GTP  (cytosol_0)
   Genes: kb|g.2152.peg.1582

52. ATP:carbamate phosphotransferase (rxn00114_c0), EC 2.7.2.2
   ATP + CO2 + NH3 <-> ADP + H+ + Carbamoylphosphate  (cytosol_0)
   Genes: kb|g.2152.peg.55

53. Urea amidohydrolase (rxn00101_c0), EC 3.5.1.5
   H2O + 2 H+ + Urea -> CO2 + 2 NH3  (cytosol_0)
   Genes: ((kb|g.2152.peg.664) and (kb|g.2152.peg.439) and (kb|g.2152.peg.321) and (kb|g.2152.peg.163)) or ((kb|g.2152.peg.96) and (kb|g.2152.peg.51) and (kb|g.2152.peg.232))

54. ATP phosphohydrolase (protein-secreting) (rxn00062_c0), EC 3.6.1.15, 3.6.1.3, 3.6.1.5
   H2O + ATP -> ADP + Phosphate + H+  (cytosol_0)
   Genes: unknown gene

55. rxn04457 (rxn04457_c0)
   H+ + 5-Hydroxy-2-oxo-4-ureido-2,5-dihydro-1H-imidazole-5-carboxylate -> CO2 + (R)-Allantoin  (cytosol_0)
   Genes: unknown gene

56. rxn04456 (rxn04456_c0), EC 4.1.1.-
   H+ + 5-Hydroxy-2-oxo-4-ureido-2,5-dihydro-1H-imidazole-5-carboxylate -> CO2 + Allantoin  (cytosol_0)
   Genes: unknown gene

Genes: kb|g.2152.peg.215, kb|g.2152.peg.890, kb|g.2152.peg.905, kb|g.2152.peg.1336, kb|g.2152.peg.1438, kb|g.2152.peg.687, kb|g.2152.peg.1135, kb|g.2152.peg.1848, kb|g.2152.peg.1582, kb|g.2152.peg.1695, kb|g.2152.peg.1514, kb|g.2152.peg.1970, kb|g.2152.peg.517, kb|g.2152.peg.237, kb|g.2152.peg.60, kb|g.2152.peg.397, kb|g.2152.peg.866, kb|g.2152.peg.38, kb|g.2152.peg.2000, kb|g.2152.peg.1287, kb|g.2152.peg.2076, kb|g.2152.peg.1906, kb|g.2152.peg.1283, kb|g.2152.peg.2009, kb|g.2152.peg.101, kb|g.2152.peg.1429, kb|g.2152.peg.1428, kb|g.2152.peg.1452, kb|g.2152.peg.1050, kb|g.2152.peg.1274, kb|g.2152.peg.1423, kb|g.2152.peg.1936, kb|g.2152.peg.896, kb|g.2152.peg.592, kb|g.2152.peg.2024, kb|g.2152.peg.1747, kb|g.2152.peg.123, kb|g.2152.peg.55, kb|g.2152.peg.664, kb|g.2152.peg.439, kb|g.2152.peg.321, kb|g.2152.peg.163, kb|g.2152.peg.96, kb|g.2152.peg.51, kb|g.2152.peg.232